Exchange and demand reactions in Lactobacillus crispatus
Subsystem of Lactobacillus crispatus JV-V01 (Tjmoutinho/Lactobacillus), a genome-scale metabolic model of Lactobacillus crispatus. It holds 92 reactions.

Boundary reactions, extracellular, both ways: H+; L-methionine R-oxide; Pb; Glycine; L-alanylglycine; ala-L-Thr-L; ala-L-glu-L; Salicin; Cd2+; GLUM; D-Fructose; Glycerol-3-phosphate; H2O; Cu2+; D-Mannitol; Cys-Gly; NH3; Maltose; Glycerol; Gly-Met; Phosphate; L-Methionine; Zn2+; ala-L-asp-L; Sucrose; Dulcose; Gly-Phe; D-Serine; L-Glutamate; GABA; L-Serine; D-Methionine; N-Acetyl-D-glucosamine; Gly-Cys; Ursin; XAN; Gly-Gln; Riboflavin; Amylotriose; Sorbitol; D-Alanine; Mg; L-Malate; Na+; D-Mannose; Gly-Tyr; fe3; Mn2+; Co2+; L-Methionine S-oxide; 2-Oxoglutarate; Hg2+; Ala-Leu; gly-asp-L; D-Glucose; TRHL; HYXN; gly-pro-L; Maltohexaose; Gly-Leu; O2; gly-glu-L; Ala-Gln; Uracil; L-Glutamine; met-L-ala-L; gly-asn-L; K+; Ala-His; Thiamin; CELB; CO2; meso-2,6-Diaminopimelate; L-Arginine; Heme; Guanosine; L-Tryptophan; L-Valine; Cobinamide; Sulfate; L-Lysine; Putrescine; ocdca; Cl-; NADP; Ca2+; Menaquinone 7; CoA; Folate; L-Isoleucine; Spermidine.

Boundary reactions, cytosol, both ways: Biomass.